One subsystem of ATLASmodel_new (apachecolab/GEM-Generation-Pipeline), a genome-scale metabolic model of an organism or community that the file does not name: 20 reactions.
The model file names no subsystems; reactions are grouped by the subsystem or pathway that their identifiers have in BiGG, VMH, KEGG or MetaCyc, so a group may be only a fragment of its pathway.

- NADPH + H+ + 2-Dehydropantoate <-> NADP+|NADP|Nicotinamideadenine dinucleotide phosphate|beta-Nicotinamideadenine dinucleotide phosphate|TPN|Triphosphopyridinenucleotide| + (R)-Pantoate. R1082, no gene assigned.
- NADH|DPNH|Reducednicotinamide adenine dinucleotide| + H+ + (R)-4-Dehydropantoate <-> NAD+|NAD|Nicotinamideadenine dinucleotide|DPN|Diphosphopyridinenucleotide|Nadide| + (R)-Pantoate. R311, no gene assigned.
- NAD+|NAD|Nicotinamideadenine dinucleotide|DPN|Diphosphopyridinenucleotide|Nadide| + (R)-3,3-Dimethylmalate <-> NADH|DPNH|Reducednicotinamide adenine dinucleotide| + CO2 + H+ + 3-Methyl-2-oxobutanoic acid. R1550, no gene assigned.
- 2,3-Dihydroxy-3-methylbutanoate <-> H2O + 3-Methyl-2-oxobutanoic acid. R132613, no gene assigned.
- H2O + NAD+|NAD|Nicotinamideadenine dinucleotide|DPN|Diphosphopyridinenucleotide|Nadide| + (R)-4-Dehydropantoate <-> NADH|DPNH|Reducednicotinamide adenine dinucleotide| + H+ + (R)-3,3-Dimethylmalate. R1913, no gene assigned.
- ATP + (R)-Pantoate <-> ADP + (R)-4-Phosphopantoate. R60111, no gene assigned.
- ATP + beta-Alanine + (R)-4-Phosphopantoate <-> Diphosphate + AMP + D-4'-Phosphopantothenate. R133969, no gene assigned.
- ATP + Pantothenate <-> ADP + D-4'-Phosphopantothenate. R60141, no gene assigned.
- ATP + L-Cysteine + D-4'-Phosphopantothenate <-> Diphosphate + AMP + (R)-4'-Phosphopantothenoyl-L-cysteine. R134330, no gene assigned.
- ATP + N-((R)-Pantothenoyl)-L-cysteine <-> ADP + (R)-4'-Phosphopantothenoyl-L-cysteine. R60235, no gene assigned.
- (R)-4'-Phosphopantothenoyl-L-cysteine <-> CO2 + Pantetheine 4'-phosphate. R131594, no gene assigned.
- ATP + Pantetheine <-> ADP + Pantetheine 4'-phosphate. R60134, no gene assigned.
- Diphosphate + Dephospho-CoA <-> ATP + Pantetheine 4'-phosphate. R60544, no gene assigned.
- H2O + Dephospho-CoA <-> AMP + Pantetheine 4'-phosphate. R130688, no gene assigned.
- H2O + Pantothenate <-> beta-Alanine + (R)-Pantoate. R129877, no gene assigned.
- NADPH + H+ + 2-Acetolactate <-> NADP+|NADP|Nicotinamideadenine dinucleotide phosphate|beta-Nicotinamideadenine dinucleotide phosphate|TPN|Triphosphopyridinenucleotide| + 2,3-Dihydroxy-3-methylbutanoate. R1656, no gene assigned.
- 2 Pyruvate <-> CO2 + 2-Acetolactate. R27470, no gene assigned.
- ATP + Dephospho-CoA <-> ADP + CoA|CoenzymeA|CoA-SH|. R60144, no gene assigned.
- N-((R)-Pantothenoyl)-L-cysteine <-> CO2 + Pantetheine. R131585, no gene assigned.
- H2O + Pantetheine <-> Pantothenate + Cysteamine. R129876, no gene assigned.

Subsystem: Pantothenate and CoA biosynthesis